iDT1294Photo (wasd-2025/PNSB): Valine, leucine and isoleucine degradation
Organism: an organism or community that the file does not name
5 reactions and 13 genes.
The model file names no subsystems; reactions are grouped by the subsystem or pathway that their identifiers have in BiGG, VMH, KEGG or MetaCyc, so a group may be only a fragment of its pathway.

1. 2 Methylprop 2 enoyl CoA  2 Methylbut 2 enoyl CoA, EC 4.2.1.17
   H2O + Trans-2-Methylbut-2-enoyl-CoA <-> (S)-3-Hydroxy-2-methylbutyryl-CoA  (unknown)
   Genes: RPE_RS19020

2. 3 hydroxyacyl CoA dehydrogenase  2 Methylacetoacetyl CoA, EC 1.1.1.178, 1.1.1.35
   Nicotinamide adenine dinucleotide + (S)-3-Hydroxy-2-methylbutyryl-CoA <-> Nicotinamide adenine dinucleotide - reduced + H+ + 2-Methyl-3-acetoacetyl-CoA  (unknown)
   Genes: RPE_RS06055 or RPE_RS16160

3. 2-Methylacetyl-CoA thiolase, EC 2.3.1.16, 2.3.1.9
   Coenzyme A + 2-Methyl-3-acetoacetyl-CoA -> Acetyl-CoA + Propanoyl-CoA  (unknown)
   Genes: RPE_RS00845 or RPE_RS01250 or RPE_RS03365 or RPE_RS18895 or RPE_RS19135 or RPE_RS20975

4. 3-hydroxyacyl-CoA dehydratase (3-hydroxyisobutyryl-CoA) (mitochondria), EC 4.2.1.17
   H2O + 2-Methylprop-2-enoyl-CoA -> (S)-3-Hydroxyisobutyryl-CoA  (unknown)
   Genes: RPE_RS00605 or RPE_RS03070 or RPE_RS08975 or RPE_RS11320

5. Methylcrotonoyl-CoA carboxylase, EC 6.4.1.4
   Bicarbonate + ATP + 3-Methylbut-2-enoyl-CoA -> Phosphate + ADP + H+ + 3-Methylglutaconyl-CoA  (unknown)